Model Exported from COBRA Toolbox (emilpaulitz/PCM): MetaCyc:cyanide detoxification I
Organism: an organism or community that the file does not name
3 reactions.

1. L-asparagine hydro-lyase (3-cyanoalanine-forming), EC 3.5.5.4, 4.2.1.65
   H2O, water + 3-Cyano-L-alanine + 0.448082 prot_standard → L-Asparagine  (chloroplast)
   Rhea 15385, 15386; KEGG R01267; MetaNetX MNXR106897
   Note: Evidence and GPR from Uniprot or BRENDA

2. L-cysteine hydrogen-sulfide-lyase (adding HCN), EC 4.4.1.9
   Cysteine + Hydrogen cyanide + 0.448082 prot_standard → H+, proton + 3-Cyano-L-alanine + Hydrosulfide  (chloroplast)
   Rhea 17821, 17822; KEGG R03524; MetaNetX MNXR147877
   Note: Evidence and GPR from Uniprot or BRENDA

3. L-cysteine hydrogen-sulfide-lyase (adding HCN) (reversible), EC 4.4.1.9
   H+, proton + 3-Cyano-L-alanine + Hydrosulfide + 0.448082 prot_standard → Cysteine + Hydrogen cyanide  (chloroplast)
   Rhea 17821, 17822; KEGG R03524; MetaNetX MNXR147877
   Note: Evidence and GPR from Uniprot or BRENDA